Transport in an organism or community that the file does not name (part 2 of 4)
Subsystem of EColiCore2-compressed  (klamt-lab/CommModelPy), a genome-scale metabolic model of an organism or community that the file does not name. It holds 452 reactions.
The model file names no subsystems; reactions are grouped by the subsystem or pathway that their identifiers have in BiGG, VMH, KEGG or MetaCyc, so a group may be only a fragment of its pathway.

reaction | equation | compartment | EC | gene rule | PMID
pep_c_to_pep_PSEUDOREAC2_FWD_ecoli1 | EXCHG_ecoli1_pep_c_to_pep_PSEUDOMET_FWD [exchg] + 0.333333 H2O [internal_Species] + 0.333333 ATP [internal_Species] → 0.333333 ADP [external_Species] + 0.333333 H+ [internal_Species] + 0.333333 Phosphate [external_Species] | several | - | - | -
EXCHG_ecoli1_oaa_c_to_oaa: Exchange for oaa_c_ecoli1 from single species ecoli1 to exchange compartment | Oxaloacetate [internal_Species] + EXCHG_ecoli1_oaa_c_to_oaa_PSEUDOMET_REV [exchg] → Exchange compartment metabolite oaa [exchange] + EXCHG_ecoli1_oaa_c_to_oaa_PSEUDOMET_FWD [exchg] | several | - | - | - Closed in the default model.
oaa_c_to_oaa_PSEUDOREAC2_FWD_ecoli1 | EXCHG_ecoli1_oaa_c_to_oaa_PSEUDOMET_FWD [exchg] + 0.333333 H2O [internal_Species] + 0.333333 ATP [internal_Species] → 0.333333 ADP [external_Species] + 0.333333 H+ [internal_Species] + 0.333333 Phosphate [external_Species] | several | - | - | -
EXCHG_ecoli1_mal__L_c_to_mal__L: Exchange for mal__L_c_ecoli1 from single species ecoli1 to exchange compartment | L-Malate [internal_Species] + EXCHG_ecoli1_mal__L_c_to_mal__L_PSEUDOMET_REV [exchg] → Exchange compartment metabolite mal__L [exchange] + EXCHG_ecoli1_mal__L_c_to_mal__L_PSEUDOMET_FWD [exchg] | several | - | - | - Closed in the default model.
mal__L_c_to_mal__L_PSEUDOREAC2_FWD_ecoli1 | EXCHG_ecoli1_mal__L_c_to_mal__L_PSEUDOMET_FWD [exchg] + 0.333333 H2O [internal_Species] + 0.333333 ATP [internal_Species] → 0.333333 ADP [external_Species] + 0.333333 H+ [internal_Species] + 0.333333 Phosphate [external_Species] | several | - | - | -
EXCHG_ecoli1_accoa_c_to_accoa: Exchange for accoa_c_ecoli1 from single species ecoli1 to exchange compartment | Acetyl-CoA [internal_Species] + EXCHG_ecoli1_accoa_c_to_accoa_PSEUDOMET_REV [exchg] → Exchange compartment metabolite accoa [exchange] + EXCHG_ecoli1_accoa_c_to_accoa_PSEUDOMET_FWD [exchg] | several | - | - | - Closed in the default model.
accoa_c_to_accoa_PSEUDOREAC2_FWD_ecoli1 | EXCHG_ecoli1_accoa_c_to_accoa_PSEUDOMET_FWD [exchg] + 0.333333 H2O [internal_Species] + 0.333333 ATP [internal_Species] → 0.333333 ADP [external_Species] + 0.333333 H+ [internal_Species] + 0.333333 Phosphate [external_Species] | several | - | - | -
Transport_c_to_p_for_ecoli1: FormEx | Formate [internal_Species] → for_p_ecoli1 [periplasm] | several | - | - | -
EXCHG_ecoli1_for_p_to_for: Exchange for for_p_ecoli1 from single species ecoli1 to exchange compartment | for_p_ecoli1 [periplasm] + EXCHG_ecoli1_for_p_to_for_PSEUDOMET_REV [exchg] ⇌ Exchange compartment metabolite for [exchange] + EXCHG_ecoli1_for_p_to_for_PSEUDOMET_FWD [exchg] | several | - | - | -
for_p_to_for_PSEUDOREAC2_FWD_ecoli1 | EXCHG_ecoli1_for_p_to_for_PSEUDOMET_FWD [exchg] + 0.333333 H2O [internal_Species] + 0.333333 ATP [internal_Species] → 0.333333 ADP [external_Species] + 0.333333 H+ [internal_Species] + 0.333333 Phosphate [external_Species] | several | - | - | -
EXCHG_ecoli2_for_p_to_for: Exchange for for_p_ecoli2 from single species ecoli2 to exchange compartment | for_p_ecoli2 [periplasm] + EXCHG_ecoli2_for_p_to_for_PSEUDOMET_REV [exchg] ⇌ Exchange compartment metabolite for [exchange] + EXCHG_ecoli2_for_p_to_for_PSEUDOMET_FWD [exchg] | several | - | - | -
for_p_to_for_PSEUDOREAC2_FWD_ecoli2 | EXCHG_ecoli2_for_p_to_for_PSEUDOMET_FWD [exchg] + 0.333333 H2O [internal_Species] + 0.333333 ATP [internal_Species] → 0.333333 ADP [external_Species] + 0.333333 H+ [internal_Species] + 0.333333 Phosphate [external_Species] | several | - | - | -
EXCHG_ecoli1_mql8_c_to_mql8: Exchange for mql8_c_ecoli1 from single species ecoli1 to exchange compartment | Menaquinol8 [internal_Species] + EXCHG_ecoli1_mql8_c_to_mql8_PSEUDOMET_REV [exchg] → Exchange compartment metabolite mql8 [exchange] + EXCHG_ecoli1_mql8_c_to_mql8_PSEUDOMET_FWD [exchg] | several | - | - | - Closed in the default model.
mql8_c_to_mql8_PSEUDOREAC2_FWD_ecoli1 | EXCHG_ecoli1_mql8_c_to_mql8_PSEUDOMET_FWD [exchg] + 0.333333 H2O [internal_Species] + 0.333333 ATP [internal_Species] → 0.333333 ADP [external_Species] + 0.333333 H+ [internal_Species] + 0.333333 Phosphate [external_Species] | several | - | - | -
EXCHG_ecoli1_succoa_c_to_succoa: Exchange for succoa_c_ecoli1 from single species ecoli1 to exchange compartment | Succinyl-CoA [internal_Species] + EXCHG_ecoli1_succoa_c_to_succoa_PSEUDOMET_REV [exchg] → Exchange compartment metabolite succoa [exchange] + EXCHG_ecoli1_succoa_c_to_succoa_PSEUDOMET_FWD [exchg] | several | - | - | - Closed in the default model.
succoa_c_to_succoa_PSEUDOREAC2_FWD_ecoli1 | EXCHG_ecoli1_succoa_c_to_succoa_PSEUDOMET_FWD [exchg] + 0.333333 H2O [internal_Species] + 0.333333 ATP [internal_Species] → 0.333333 ADP [external_Species] + 0.333333 H+ [internal_Species] + 0.333333 Phosphate [external_Species] | several | - | - | -
EXCHG_ecoli1_acald_c_to_acald: Exchange for acald_c_ecoli1 from single species ecoli1 to exchange compartment | Acetaldehyde [internal_Species] + EXCHG_ecoli1_acald_c_to_acald_PSEUDOMET_REV [exchg] → Exchange compartment metabolite acald [exchange] + EXCHG_ecoli1_acald_c_to_acald_PSEUDOMET_FWD [exchg] | several | - | - | - Closed in the default model.
acald_c_to_acald_PSEUDOREAC2_FWD_ecoli1 | EXCHG_ecoli1_acald_c_to_acald_PSEUDOMET_FWD [exchg] + 0.333333 H2O [internal_Species] + 0.333333 ATP [internal_Species] → 0.333333 ADP [external_Species] + 0.333333 H+ [internal_Species] + 0.333333 Phosphate [external_Species] | several | - | - | -
GLYK_ecoli1: GLYK | ATP [internal_Species] + Glycerol [internal_Species] → ADP [external_Species] + Glycerol3-phosphate [internal_Species] + H+ [internal_Species] | several | - | - | -
G3PD5_ecoli1: G3PD5 | Glycerol3-phosphate [internal_Species] + Ubiquinone-8 [external_Species] → Dihydroxyacetonephosphate [internal_Species] + Ubiquinol-8 [internal_Species] | several | - | - | -
EXCHG_ecoli1_glyc3p_c_to_glyc3p: Exchange for glyc3p_c_ecoli1 from single species ecoli1 to exchange compartment | Glycerol3-phosphate [internal_Species] + EXCHG_ecoli1_glyc3p_c_to_glyc3p_PSEUDOMET_REV [exchg] → Exchange compartment metabolite glyc3p [exchange] + EXCHG_ecoli1_glyc3p_c_to_glyc3p_PSEUDOMET_FWD [exchg] | several | - | - | - Closed in the default model.
glyc3p_c_to_glyc3p_PSEUDOREAC2_FWD_ecoli1 | EXCHG_ecoli1_glyc3p_c_to_glyc3p_PSEUDOMET_FWD [exchg] + 0.333333 H2O [internal_Species] + 0.333333 ATP [internal_Species] → 0.333333 ADP [external_Species] + 0.333333 H+ [internal_Species] + 0.333333 Phosphate [external_Species] | several | - | - | -
Transport_c_to_p_h2_ecoli1: h2Ex | H2 [internal_Species] → h2_p_ecoli1 [periplasm] | several | - | - | -
EXCHG_ecoli1_h2_p_to_h2: Exchange for h2_p_ecoli1 from single species ecoli1 to exchange compartment | h2_p_ecoli1 [periplasm] + EXCHG_ecoli1_h2_p_to_h2_PSEUDOMET_REV [exchg] ⇌ Exchange compartment metabolite h2 [exchange] + EXCHG_ecoli1_h2_p_to_h2_PSEUDOMET_FWD [exchg] | several | - | - | -
h2_p_to_h2_PSEUDOREAC2_FWD_ecoli1 | EXCHG_ecoli1_h2_p_to_h2_PSEUDOMET_FWD [exchg] + 0.333333 H2O [internal_Species] + 0.333333 ATP [internal_Species] → 0.333333 ADP [external_Species] + 0.333333 H+ [internal_Species] + 0.333333 Phosphate [external_Species] | several | - | - | -
EXCHG_ecoli2_h2_p_to_h2: Exchange for h2_p_ecoli2 from single species ecoli2 to exchange compartment | h2_p_ecoli2 [periplasm] + EXCHG_ecoli2_h2_p_to_h2_PSEUDOMET_REV [exchg] ⇌ Exchange compartment metabolite h2 [exchange] + EXCHG_ecoli2_h2_p_to_h2_PSEUDOMET_FWD [exchg] | several | - | - | -
h2_p_to_h2_PSEUDOREAC2_FWD_ecoli2 | EXCHG_ecoli2_h2_p_to_h2_PSEUDOMET_FWD [exchg] + 0.333333 H2O [internal_Species] + 0.333333 ATP [internal_Species] → 0.333333 ADP [external_Species] + 0.333333 H+ [internal_Species] + 0.333333 Phosphate [external_Species] | several | - | - | -
Transport_c_to_p_h2o_ecoli1: h2oEx | H2O [internal_Species] ⇌ h2o_p_ecoli1 [periplasm] | several | - | - | -
EXCHG_ecoli1_h2o_p_to_h2o: Exchange for h2o_p_ecoli1 from single species ecoli1 to exchange compartment | h2o_p_ecoli1 [periplasm] ⇌ Exchange compartment metabolite h2o [exchange] | several | - | - | -
EXCHG_ecoli2_h2o_p_to_h2o: Exchange for h2o_p_ecoli2 from single species ecoli2 to exchange compartment | h2o_p_ecoli2 [periplasm] ⇌ Exchange compartment metabolite h2o [exchange] | several | - | - | -
HEX1_ecoli1: HEX1 | ATP [internal_Species] + D-Glucose [internal_Species] → ADP [external_Species] + D-Glucose6-phosphate [internal_Species] + H+ [internal_Species] | several | - | - | -
EXCHG_ecoli1_g6p_c_to_g6p: Exchange for g6p_c_ecoli1 from single species ecoli1 to exchange compartment | D-Glucose6-phosphate [internal_Species] + EXCHG_ecoli1_g6p_c_to_g6p_PSEUDOMET_REV [exchg] → Exchange compartment metabolite g6p [exchange] + EXCHG_ecoli1_g6p_c_to_g6p_PSEUDOMET_FWD [exchg] | several | - | - | - Closed in the default model.
g6p_c_to_g6p_PSEUDOREAC2_FWD_ecoli1 | EXCHG_ecoli1_g6p_c_to_g6p_PSEUDOMET_FWD [exchg] + 0.333333 H2O [internal_Species] + 0.333333 ATP [internal_Species] → 0.333333 ADP [external_Species] + 0.333333 H+ [internal_Species] + 0.333333 Phosphate [external_Species] | several | - | - | -
Transport_p_to_c_o2_ecoli1: O2Up | o2_p_ecoli1 [periplasm] ⇌ O2 [internal_Species] | several | - | - | -
Transport_c_to_p_adp_ecoli2: EX adp c | ADP [external_Species] ⇌ adp_p_ecoli2 [periplasm] | several | - | - | -
Transport_c_to_p_pi_ecoli2: EX pi c | Phosphate [external_Species] ⇌ pi_p_ecoli2 [periplasm] | several | - | - | -
Transport_c_to_p_q8_ecoli2: EX q8 c | Ubiquinone-8 [external_Species] ⇌ q8_p_ecoli2 [periplasm] | several | - | - | -
ADK1_ecoli2: ADK1 | AMP [internal_Species] + ATP [internal_Species] ⇌ 2 ADP [external_Species] | several | - | - | -
ATPM_ecoli2: ATPM | ATP [internal_Species] + H2O [internal_Species] → ADP [external_Species] + H+ [internal_Species] + Phosphate [external_Species] | several | - | - | -
ATPS4rpp_ecoli2: ATPS4rpp | ADP [external_Species] + 4 H+ [internal_Species] + Phosphate [external_Species] ⇌ ATP [internal_Species] + 3 H+ [internal_Species] + H2O [internal_Species] | several | - | - | -
Transport_c_to_p_co2_ecoli2: CO2Ex | CO2 [internal_Species] → co2_p_ecoli2 [periplasm] | several | - | - | -
Transport_p_to_c_co2_ecoli2: CO2Up | co2_p_ecoli2 [periplasm] → CO2 [internal_Species] | several | - | - | -
CYTBO3_4pp_ecoli2: CYTBO3 4pp | 0.5 O2 [internal_Species] + Ubiquinol-8 [internal_Species] + 4 H+ [internal_Species] → 4 H+ [internal_Species] + H2O [internal_Species] + Ubiquinone-8 [external_Species] | several | - | - | -
Transport_p_to_c_glyc_ecoli2: GlycUp | glyc_p_ecoli2 [periplasm] → Glycerol [internal_Species] | several | - | - | -
GLYCDx_ecoli2: GLYCDx | Glycerol [internal_Species] + Nicotinamideadeninedinucleotide [external_Species] → Dihydroxyacetone [internal_Species] + H+ [internal_Species] + Nicotinamideadeninedinucleotide-reduced [internal_Species] | several | - | - | -
EXCHG_ecoli2_dha_c_to_dha: Exchange for dha_c_ecoli2 from single species ecoli2 to exchange compartment | Dihydroxyacetone [internal_Species] + EXCHG_ecoli2_dha_c_to_dha_PSEUDOMET_REV [exchg] → Exchange compartment metabolite dha [exchange] + EXCHG_ecoli2_dha_c_to_dha_PSEUDOMET_FWD [exchg] | several | - | - | - Closed in the default model.
dha_c_to_dha_PSEUDOREAC2_FWD_ecoli2 | EXCHG_ecoli2_dha_c_to_dha_PSEUDOMET_FWD [exchg] + 0.333333 H2O [internal_Species] + 0.333333 ATP [internal_Species] → 0.333333 ADP [external_Species] + 0.333333 H+ [internal_Species] + 0.333333 Phosphate [external_Species] | several | - | - | -
ACALD_ecoli2: ACALD | Acetyl-CoA [internal_Species] + H+ [internal_Species] + Nicotinamideadeninedinucleotide-reduced [internal_Species] ⇌ Acetaldehyde [internal_Species] + CoenzymeA [external_Species] + Nicotinamideadeninedinucleotide [external_Species] | several | - | - | -
ALCD2x_ecoli2: ALCD2x | Acetaldehyde [internal_Species] + H+ [internal_Species] + Nicotinamideadeninedinucleotide-reduced [internal_Species] ⇌ Ethanol [internal_Species] + Nicotinamideadeninedinucleotide [external_Species] | several | - | - | -
Transport_c_to_p_etoh_ecoli2: EthEx | Ethanol [internal_Species] → etoh_p_ecoli2 [periplasm] | several | - | - | -
Transport_c_to_p_nad_ecoli2: EX nad c | Nicotinamideadeninedinucleotide [external_Species] ⇌ nad_p_ecoli2 [periplasm] | several | - | - | -
AKGDH_ecoli2: AKGDH | 2-Oxoglutarate [internal_Species] + CoenzymeA [external_Species] + Nicotinamideadeninedinucleotide [external_Species] → CO2 [internal_Species] + Nicotinamideadeninedinucleotide-reduced [internal_Species] + Succinyl-CoA [internal_Species] | several | - | - | -
GAPD_ecoli2: GAPD | Glyceraldehyde3-phosphate [internal_Species] + Nicotinamideadeninedinucleotide [external_Species] + Phosphate [external_Species] ⇌ 3-Phospho-D-glyceroylphosphate [internal_Species] + H+ [internal_Species] + Nicotinamideadeninedinucleotide-reduced [internal_Species] | several | - | - | -
PGK_ecoli2: PGK | 3-Phospho-D-glyceroylphosphate [internal_Species] + ADP [external_Species] ⇌ 3-Phospho-D-glycerate [internal_Species] + ATP [internal_Species] | several | - | - | -
EXCHG_ecoli2_3pg_c_to_3pg: Exchange for 3pg_c_ecoli2 from single species ecoli2 to exchange compartment | 3-Phospho-D-glycerate [internal_Species] + EXCHG_ecoli2_3pg_c_to_3pg_PSEUDOMET_REV [exchg] → Exchange compartment metabolite 3pg [exchange] + EXCHG_ecoli2_3pg_c_to_3pg_PSEUDOMET_FWD [exchg] | several | - | - | - Closed in the default model.
3pg_c_to_3pg_PSEUDOREAC2_FWD_ecoli2 | EXCHG_ecoli2_3pg_c_to_3pg_PSEUDOMET_FWD [exchg] + 0.333333 H2O [internal_Species] + 0.333333 ATP [internal_Species] → 0.333333 ADP [external_Species] + 0.333333 H+ [internal_Species] + 0.333333 Phosphate [external_Species] | several | - | - | -
EXCHG_ecoli2_13dpg_c_to_13dpg: Exchange for 13dpg_c_ecoli2 from single species ecoli2 to exchange compartment | 3-Phospho-D-glyceroylphosphate [internal_Species] + EXCHG_ecoli2_13dpg_c_to_13dpg_PSEUDOMET_REV [exchg] → Exchange compartment metabolite 13dpg [exchange] + EXCHG_ecoli2_13dpg_c_to_13dpg_PSEUDOMET_FWD [exchg] | several | - | - | - Closed in the default model.
13dpg_c_to_13dpg_PSEUDOREAC2_FWD_ecoli2 | EXCHG_ecoli2_13dpg_c_to_13dpg_PSEUDOMET_FWD [exchg] + 0.333333 H2O [internal_Species] + 0.333333 ATP [internal_Species] → 0.333333 ADP [external_Species] + 0.333333 H+ [internal_Species] + 0.333333 Phosphate [external_Species] | several | - | - | -
LDH_D_ecoli2: LDH D | H+ [internal_Species] + Nicotinamideadeninedinucleotide-reduced [internal_Species] + Pyruvate [internal_Species] ⇌ D-Lactate [internal_Species] + Nicotinamideadeninedinucleotide [external_Species] | several | - | - | -
Transport_c_to_p_lac__D_ecoli2: LacEx | H+ [internal_Species] + D-Lactate [internal_Species] → lac__D_p_ecoli2 [periplasm] + H+ [internal_Species] | several | - | - | -
MDH_ecoli2: MDH | L-Malate [internal_Species] + Nicotinamideadeninedinucleotide [external_Species] ⇌ H+ [internal_Species] + Nicotinamideadeninedinucleotide-reduced [internal_Species] + Oxaloacetate [internal_Species] | several | - | - | -
NADH16pp_ecoli2: NADH16pp | 4 H+ [internal_Species] + Nicotinamideadeninedinucleotide-reduced [internal_Species] + Ubiquinone-8 [external_Species] ⇌ 3 H+ [internal_Species] + Nicotinamideadeninedinucleotide [external_Species] + Ubiquinol-8 [internal_Species] | several | - | - | -
ME1_ecoli2: ME1 | L-Malate [internal_Species] + Nicotinamideadeninedinucleotide [external_Species] → CO2 [internal_Species] + Nicotinamideadeninedinucleotide-reduced [internal_Species] + Pyruvate [internal_Species] | several | - | - | -
NADH17pp_ecoli2: NADH17pp | 4 H+ [internal_Species] + Menaquinone8 [external_Species] + Nicotinamideadeninedinucleotide-reduced [internal_Species] → 3 H+ [internal_Species] + Menaquinol8 [internal_Species] + Nicotinamideadeninedinucleotide [external_Species] | several | - | - | -
FRD2_ecoli2: FRD2 | Menaquinol8 [internal_Species] + Fumarate [internal_Species] → Menaquinone8 [external_Species] + Succinate [internal_Species] | several | - | - | -
Transport_c_to_p_mqn8_ecoli2: EX mqn8 c | Menaquinone8 [external_Species] ⇌ mqn8_p_ecoli2 [periplasm] | several | - | - | -
SUCDi_ecoli2: SUCDi | Ubiquinone-8 [external_Species] + Succinate [internal_Species] → Fumarate [internal_Species] + Ubiquinol-8 [internal_Species] | several | - | - | -
EXCHG_ecoli2_fum_c_to_fum: Exchange for fum_c_ecoli2 from single species ecoli2 to exchange compartment | Fumarate [internal_Species] + EXCHG_ecoli2_fum_c_to_fum_PSEUDOMET_REV [exchg] → Exchange compartment metabolite fum [exchange] + EXCHG_ecoli2_fum_c_to_fum_PSEUDOMET_FWD [exchg] | several | - | - | - Closed in the default model.
fum_c_to_fum_PSEUDOREAC2_FWD_ecoli2 | EXCHG_ecoli2_fum_c_to_fum_PSEUDOMET_FWD [exchg] + 0.333333 H2O [internal_Species] + 0.333333 ATP [internal_Species] → 0.333333 ADP [external_Species] + 0.333333 H+ [internal_Species] + 0.333333 Phosphate [external_Species] | several | - | - | -
SUCOAS_ecoli2: SUCOAS | ADP [external_Species] + Phosphate [external_Species] + Succinyl-CoA [internal_Species] ⇌ ATP [internal_Species] + CoenzymeA [external_Species] + Succinate [internal_Species] | several | - | - | -
Transport_c_to_p_coa_ecoli2: EX coa c | CoenzymeA [external_Species] ⇌ coa_p_ecoli2 [periplasm] | several | - | - | -
PDH_ecoli2: PDH | CoenzymeA [external_Species] + Nicotinamideadeninedinucleotide [external_Species] + Pyruvate [internal_Species] → Acetyl-CoA [internal_Species] + CO2 [internal_Species] + Nicotinamideadeninedinucleotide-reduced [internal_Species] | several | - | - | -
CS_ecoli2: CS | Acetyl-CoA [internal_Species] + H2O [internal_Species] + Oxaloacetate [internal_Species] → Citrate [internal_Species] + CoenzymeA [external_Species] + H+ [internal_Species] | several | - | - | -
EXCHG_ecoli2_cit_c_to_cit: Exchange for cit_c_ecoli2 from single species ecoli2 to exchange compartment | Citrate [internal_Species] + EXCHG_ecoli2_cit_c_to_cit_PSEUDOMET_REV [exchg] → Exchange compartment metabolite cit [exchange] + EXCHG_ecoli2_cit_c_to_cit_PSEUDOMET_FWD [exchg] | several | - | - | - Closed in the default model.
cit_c_to_cit_PSEUDOREAC2_FWD_ecoli2 | EXCHG_ecoli2_cit_c_to_cit_PSEUDOMET_FWD [exchg] + 0.333333 H2O [internal_Species] + 0.333333 ATP [internal_Species] → 0.333333 ADP [external_Species] + 0.333333 H+ [internal_Species] + 0.333333 Phosphate [external_Species] | several | - | - | -
PFL_ecoli2: PFL | CoenzymeA [external_Species] + Pyruvate [internal_Species] → Acetyl-CoA [internal_Species] + Formate [internal_Species] | several | - | - | -
MALS_ecoli2: MALS | Acetyl-CoA [internal_Species] + Glyoxylate [internal_Species] + H2O [internal_Species] → CoenzymeA [external_Species] + H+ [internal_Species] + L-Malate [internal_Species] | several | - | - | -
PTAr_ecoli2: PTAr | Acetyl-CoA [internal_Species] + Phosphate [external_Species] ⇌ Acetylphosphate [internal_Species] + CoenzymeA [external_Species] | several | - | - | -
ACKr_ecoli2: ACKr | Acetylphosphate [internal_Species] + ADP [external_Species] ⇌ Acetate [internal_Species] + ATP [internal_Species] | several | - | - | -
Transport_c_to_p_ac_ecoli2: AcEx | Acetate [internal_Species] + H+ [internal_Species] → ac_p_ecoli2 [periplasm] + H+ [internal_Species] | several | - | - | -
Transport_p_to_c_ac_ecoli2: AcUp | H+ [internal_Species] + ac_p_ecoli2 [periplasm] → Acetate [internal_Species] + H+ [internal_Species] | several | - | - | -
EXCHG_ecoli2_actp_c_to_actp: Exchange for actp_c_ecoli2 from single species ecoli2 to exchange compartment | Acetylphosphate [internal_Species] + EXCHG_ecoli2_actp_c_to_actp_PSEUDOMET_REV [exchg] → Exchange compartment metabolite actp [exchange] + EXCHG_ecoli2_actp_c_to_actp_PSEUDOMET_FWD [exchg] | several | - | - | - Closed in the default model.
actp_c_to_actp_PSEUDOREAC2_FWD_ecoli2 | EXCHG_ecoli2_actp_c_to_actp_PSEUDOMET_FWD [exchg] + 0.333333 H2O [internal_Species] + 0.333333 ATP [internal_Species] → 0.333333 ADP [external_Species] + 0.333333 H+ [internal_Species] + 0.333333 Phosphate [external_Species] | several | - | - | -
ME2_ecoli2: ME2 | L-Malate [internal_Species] + Nicotinamideadeninedinucleotidephosphate [external_Species] → CO2 [internal_Species] + Nicotinamideadeninedinucleotidephosphate-reduced [internal_Species] + Pyruvate [internal_Species] | several | - | - | -
G3PD2_ecoli2: G3PD2 | Glycerol3-phosphate [internal_Species] + Nicotinamideadeninedinucleotidephosphate [external_Species] ⇌ Dihydroxyacetonephosphate [internal_Species] + H+ [internal_Species] + Nicotinamideadeninedinucleotidephosphate-reduced [internal_Species] | several | - | - | -
MGSA_ecoli2: MGSA | Dihydroxyacetonephosphate [internal_Species] → Methylglyoxal [internal_Species] + Phosphate [external_Species] | several | - | - | -
EXCHG_ecoli2_mthgxl_c_to_mthgxl: Exchange for mthgxl_c_ecoli2 from single species ecoli2 to exchange compartment | Methylglyoxal [internal_Species] + EXCHG_ecoli2_mthgxl_c_to_mthgxl_PSEUDOMET_REV [exchg] → Exchange compartment metabolite mthgxl [exchange] + EXCHG_ecoli2_mthgxl_c_to_mthgxl_PSEUDOMET_FWD [exchg] | several | - | - | - Closed in the default model.
mthgxl_c_to_mthgxl_PSEUDOREAC2_FWD_ecoli2 | EXCHG_ecoli2_mthgxl_c_to_mthgxl_PSEUDOMET_FWD [exchg] + 0.333333 H2O [internal_Species] + 0.333333 ATP [internal_Species] → 0.333333 ADP [external_Species] + 0.333333 H+ [internal_Species] + 0.333333 Phosphate [external_Species] | several | - | - | -
EXCHG_ecoli2_dhap_c_to_dhap: Exchange for dhap_c_ecoli2 from single species ecoli2 to exchange compartment | Dihydroxyacetonephosphate [internal_Species] + EXCHG_ecoli2_dhap_c_to_dhap_PSEUDOMET_REV [exchg] → Exchange compartment metabolite dhap [exchange] + EXCHG_ecoli2_dhap_c_to_dhap_PSEUDOMET_FWD [exchg] | several | - | - | - Closed in the default model.
dhap_c_to_dhap_PSEUDOREAC2_FWD_ecoli2 | EXCHG_ecoli2_dhap_c_to_dhap_PSEUDOMET_FWD [exchg] + 0.333333 H2O [internal_Species] + 0.333333 ATP [internal_Species] → 0.333333 ADP [external_Species] + 0.333333 H+ [internal_Species] + 0.333333 Phosphate [external_Species] | several | - | - | -
G6PDH2r_ecoli2: G6PDH2r | D-Glucose6-phosphate [internal_Species] + Nicotinamideadeninedinucleotidephosphate [external_Species] ⇌ 6-phospho-D-glucono-1,5-lactone [internal_Species] + H+ [internal_Species] + Nicotinamideadeninedinucleotidephosphate-reduced [internal_Species] | several | - | - | -
EXCHG_ecoli2_6pgl_c_to_6pgl: Exchange for 6pgl_c_ecoli2 from single species ecoli2 to exchange compartment | 6-phospho-D-glucono-1,5-lactone [internal_Species] + EXCHG_ecoli2_6pgl_c_to_6pgl_PSEUDOMET_REV [exchg] → Exchange compartment metabolite 6pgl [exchange] + EXCHG_ecoli2_6pgl_c_to_6pgl_PSEUDOMET_FWD [exchg] | several | - | - | - Closed in the default model.
6pgl_c_to_6pgl_PSEUDOREAC2_FWD_ecoli2 | EXCHG_ecoli2_6pgl_c_to_6pgl_PSEUDOMET_FWD [exchg] + 0.333333 H2O [internal_Species] + 0.333333 ATP [internal_Species] → 0.333333 ADP [external_Species] + 0.333333 H+ [internal_Species] + 0.333333 Phosphate [external_Species] | several | - | - | -
ICDHyr_ecoli2: ICDHyr | Isocitrate [internal_Species] + Nicotinamideadeninedinucleotidephosphate [external_Species] ⇌ 2-Oxoglutarate [internal_Species] + CO2 [internal_Species] + Nicotinamideadeninedinucleotidephosphate-reduced [internal_Species] | several | - | - | -
EXCHG_ecoli2_akg_c_to_akg: Exchange for akg_c_ecoli2 from single species ecoli2 to exchange compartment | 2-Oxoglutarate [internal_Species] + EXCHG_ecoli2_akg_c_to_akg_PSEUDOMET_REV [exchg] → Exchange compartment metabolite akg [exchange] + EXCHG_ecoli2_akg_c_to_akg_PSEUDOMET_FWD [exchg] | several | - | - | - Closed in the default model.
akg_c_to_akg_PSEUDOREAC2_FWD_ecoli2 | EXCHG_ecoli2_akg_c_to_akg_PSEUDOMET_FWD [exchg] + 0.333333 H2O [internal_Species] + 0.333333 ATP [internal_Species] → 0.333333 ADP [external_Species] + 0.333333 H+ [internal_Species] + 0.333333 Phosphate [external_Species] | several | - | - | -
NADTRHD_ecoli2: NADTRHD | Nicotinamideadeninedinucleotide [external_Species] + Nicotinamideadeninedinucleotidephosphate-reduced [internal_Species] → Nicotinamideadeninedinucleotide-reduced [internal_Species] + Nicotinamideadeninedinucleotidephosphate [external_Species] | several | - | - | -
THD2pp_ecoli2: THD2pp | 2 H+ [internal_Species] + Nicotinamideadeninedinucleotide-reduced [internal_Species] + Nicotinamideadeninedinucleotidephosphate [external_Species] → 2 H+ [internal_Species] + Nicotinamideadeninedinucleotide [external_Species] + Nicotinamideadeninedinucleotidephosphate-reduced [internal_Species] | several | - | - | -
EXCHG_ecoli2_nadph_c_to_nadph: Exchange for nadph_c_ecoli2 from single species ecoli2 to exchange compartment | Nicotinamideadeninedinucleotidephosphate-reduced [internal_Species] + EXCHG_ecoli2_nadph_c_to_nadph_PSEUDOMET_REV [exchg] → Exchange compartment metabolite nadph [exchange] + EXCHG_ecoli2_nadph_c_to_nadph_PSEUDOMET_FWD [exchg] | several | - | - | - Closed in the default model.
nadph_c_to_nadph_PSEUDOREAC2_FWD_ecoli2 | EXCHG_ecoli2_nadph_c_to_nadph_PSEUDOMET_FWD [exchg] + 0.333333 H2O [internal_Species] + 0.333333 ATP [internal_Species] → 0.333333 ADP [external_Species] + 0.333333 H+ [internal_Species] + 0.333333 Phosphate [external_Species] | several | - | - | -
EXCHG_ecoli2_nadh_c_to_nadh: Exchange for nadh_c_ecoli2 from single species ecoli2 to exchange compartment | Nicotinamideadeninedinucleotide-reduced [internal_Species] + EXCHG_ecoli2_nadh_c_to_nadh_PSEUDOMET_REV [exchg] → Exchange compartment metabolite nadh [exchange] + EXCHG_ecoli2_nadh_c_to_nadh_PSEUDOMET_FWD [exchg] | several | - | - | - Closed in the default model.
nadh_c_to_nadh_PSEUDOREAC2_FWD_ecoli2 | EXCHG_ecoli2_nadh_c_to_nadh_PSEUDOMET_FWD [exchg] + 0.333333 H2O [internal_Species] + 0.333333 ATP [internal_Species] → 0.333333 ADP [external_Species] + 0.333333 H+ [internal_Species] + 0.333333 Phosphate [external_Species] | several | - | - | -
Transport_c_to_p_nadp_ecoli2: EX nadp c | Nicotinamideadeninedinucleotidephosphate [external_Species] ⇌ nadp_p_ecoli2 [periplasm] | several | - | - | -
GND_ecoli2: GND | 6-Phospho-D-gluconate [internal_Species] + Nicotinamideadeninedinucleotidephosphate [external_Species] → CO2 [internal_Species] + Nicotinamideadeninedinucleotidephosphate-reduced [internal_Species] + D-Ribulose5-phosphate [internal_Species] | several | - | - | -
EXCHG_ecoli2_ru5p__D_c_to_ru5p__D: Exchange for ru5p__D_c_ecoli2 from single species ecoli2 to exchange compartment | D-Ribulose5-phosphate [internal_Species] + EXCHG_ecoli2_ru5p__D_c_to_ru5p__D_PSEUDOMET_REV [exchg] → Exchange compartment metabolite ru5p__D [exchange] + EXCHG_ecoli2_ru5p__D_c_to_ru5p__D_PSEUDOMET_FWD [exchg] | several | - | - | - Closed in the default model.
ru5p__D_c_to_ru5p__D_PSEUDOREAC2_FWD_ecoli2 | EXCHG_ecoli2_ru5p__D_c_to_ru5p__D_PSEUDOMET_FWD [exchg] + 0.333333 H2O [internal_Species] + 0.333333 ATP [internal_Species] → 0.333333 ADP [external_Species] + 0.333333 H+ [internal_Species] + 0.333333 Phosphate [external_Species] | several | - | - | -
POX_ecoli2: POX | H2O [internal_Species] + Pyruvate [internal_Species] + Ubiquinone-8 [external_Species] → Acetate [internal_Species] + CO2 [internal_Species] + Ubiquinol-8 [internal_Species] | several | - | - | -
PPS_ecoli2: PPS | ATP [internal_Species] + H2O [internal_Species] + Pyruvate [internal_Species] → AMP [internal_Species] + 2 H+ [internal_Species] + Phosphoenolpyruvate [internal_Species] + Phosphate [external_Species] | several | - | - | -
PPC_ecoli2: PPC | CO2 [internal_Species] + H2O [internal_Species] + Phosphoenolpyruvate [internal_Species] → H+ [internal_Species] + Oxaloacetate [internal_Species] + Phosphate [external_Species] | several | - | - | -
PPCK_ecoli2: PPCK | ATP [internal_Species] + Oxaloacetate [internal_Species] → ADP [external_Species] + CO2 [internal_Species] + Phosphoenolpyruvate [internal_Species] | several | - | - | -
PYK_ecoli2: PYK | ADP [external_Species] + H+ [internal_Species] + Phosphoenolpyruvate [internal_Species] → ATP [internal_Species] + Pyruvate [internal_Species] | several | - | - | -
EXCHG_ecoli2_pyr_c_to_pyr: Exchange for pyr_c_ecoli2 from single species ecoli2 to exchange compartment | Pyruvate [internal_Species] + EXCHG_ecoli2_pyr_c_to_pyr_PSEUDOMET_REV [exchg] → Exchange compartment metabolite pyr [exchange] + EXCHG_ecoli2_pyr_c_to_pyr_PSEUDOMET_FWD [exchg] | several | - | - | - Closed in the default model.
pyr_c_to_pyr_PSEUDOREAC2_FWD_ecoli2 | EXCHG_ecoli2_pyr_c_to_pyr_PSEUDOMET_FWD [exchg] + 0.333333 H2O [internal_Species] + 0.333333 ATP [internal_Species] → 0.333333 ADP [external_Species] + 0.333333 H+ [internal_Species] + 0.333333 Phosphate [external_Species] | several | - | - | -
EXCHG_ecoli2_pep_c_to_pep: Exchange for pep_c_ecoli2 from single species ecoli2 to exchange compartment | Phosphoenolpyruvate [internal_Species] + EXCHG_ecoli2_pep_c_to_pep_PSEUDOMET_REV [exchg] → Exchange compartment metabolite pep [exchange] + EXCHG_ecoli2_pep_c_to_pep_PSEUDOMET_FWD [exchg] | several | - | - | - Closed in the default model.
pep_c_to_pep_PSEUDOREAC2_FWD_ecoli2 | EXCHG_ecoli2_pep_c_to_pep_PSEUDOMET_FWD [exchg] + 0.333333 H2O [internal_Species] + 0.333333 ATP [internal_Species] → 0.333333 ADP [external_Species] + 0.333333 H+ [internal_Species] + 0.333333 Phosphate [external_Species] | several | - | - | -
EXCHG_ecoli2_oaa_c_to_oaa: Exchange for oaa_c_ecoli2 from single species ecoli2 to exchange compartment | Oxaloacetate [internal_Species] + EXCHG_ecoli2_oaa_c_to_oaa_PSEUDOMET_REV [exchg] → Exchange compartment metabolite oaa [exchange] + EXCHG_ecoli2_oaa_c_to_oaa_PSEUDOMET_FWD [exchg] | several | - | - | - Closed in the default model.
oaa_c_to_oaa_PSEUDOREAC2_FWD_ecoli2 | EXCHG_ecoli2_oaa_c_to_oaa_PSEUDOMET_FWD [exchg] + 0.333333 H2O [internal_Species] + 0.333333 ATP [internal_Species] → 0.333333 ADP [external_Species] + 0.333333 H+ [internal_Species] + 0.333333 Phosphate [external_Species] | several | - | - | -
EXCHG_ecoli2_mal__L_c_to_mal__L: Exchange for mal__L_c_ecoli2 from single species ecoli2 to exchange compartment | L-Malate [internal_Species] + EXCHG_ecoli2_mal__L_c_to_mal__L_PSEUDOMET_REV [exchg] → Exchange compartment metabolite mal__L [exchange] + EXCHG_ecoli2_mal__L_c_to_mal__L_PSEUDOMET_FWD [exchg] | several | - | - | - Closed in the default model.
mal__L_c_to_mal__L_PSEUDOREAC2_FWD_ecoli2 | EXCHG_ecoli2_mal__L_c_to_mal__L_PSEUDOMET_FWD [exchg] + 0.333333 H2O [internal_Species] + 0.333333 ATP [internal_Species] → 0.333333 ADP [external_Species] + 0.333333 H+ [internal_Species] + 0.333333 Phosphate [external_Species] | several | - | - | -
EXCHG_ecoli2_accoa_c_to_accoa: Exchange for accoa_c_ecoli2 from single species ecoli2 to exchange compartment | Acetyl-CoA [internal_Species] + EXCHG_ecoli2_accoa_c_to_accoa_PSEUDOMET_REV [exchg] → Exchange compartment metabolite accoa [exchange] + EXCHG_ecoli2_accoa_c_to_accoa_PSEUDOMET_FWD [exchg] | several | - | - | - Closed in the default model.
accoa_c_to_accoa_PSEUDOREAC2_FWD_ecoli2 | EXCHG_ecoli2_accoa_c_to_accoa_PSEUDOMET_FWD [exchg] + 0.333333 H2O [internal_Species] + 0.333333 ATP [internal_Species] → 0.333333 ADP [external_Species] + 0.333333 H+ [internal_Species] + 0.333333 Phosphate [external_Species] | several | - | - | -